A KEGG organism pathway
Organism: Paracoccus aestuarii (Prokaryotes > Bacteria > Alphaproteobacteria > Paracoccus) (part 8 of 8)
Projected from a reference pathway through KEGG orthologs, so not all of it need apply to this organism.

## Further reactions
- R-S-Cysteinylglycine <=> S-Substituted L-cysteine. R-S-Cysteinylglycine + H2O <=> S-Substituted L-cysteine + Glycine (R04951, EC 3.4.11.1, 3.4.11.2). Catalysed by leucyl aminopeptidase: JHW48_00630, JHW48_02395; aminopeptidase N: pepN.
- Glutathione disulfide <=> Glutathione. 2 Glutathione + NADP+ <=> Glutathione disulfide + NADPH + H+ (R00115, EC 1.8.1.7). Catalysed by glutathione reductase (NADPH): gorA (JHW48_07580).
- Glutathione <=> 5-Oxoproline + Cys-Gly. Glutathione <=> Cys-Gly + 5-Oxoproline (R11861, EC 4.3.2.7). Catalysed by glutathione-specific gamma-glutamylcyclotransferase: JHW48_05660, JHW48_14000.
- Glutathione disulfide <=> Glutathione. Hydrogen peroxide + 2 Glutathione <=> Glutathione disulfide + 2 H2O (R00274, EC 1.11.1.9). Catalysed by glutathione peroxidase: JHW48_01505.
- Glutathione disulfide <=> Glutathione. 2 Glutathione + ROOH <=> Glutathione disulfide + H2O + ROH (R12578, EC 1.11.1.27). Catalysed by glutaredoxin/glutathione-dependent peroxiredoxin: JHW48_13250.
- Nitroalkane <=> Nitrite. Ethylnitronate + Oxygen + Reduced FMN <=> Acetaldehyde + Nitrite + FMN + H2O (R00025, EC 1.13.12.16). Catalysed by nitronate monooxygenase: JHW48_14290.
- Peptide <=> L-Proline. Peptide + H2O <=> L-Proline + Peptide (R00135, EC 3.4.11.5). Catalysed by proline iminopeptidase: pip (JHW48_11865), pip (JHW48_13410), pip (JHW48_15950).
- (R)-Malate <=> Pyruvate. (R)-Malate + NAD+ <=> Pyruvate + CO2 + NADH + H+ (R00215, EC 1.1.1.83). Catalysed by tartrate dehydrogenase/decarboxylase / D-malate dehydrogenase: JHW48_16945.
- 4-Hydroxy-2-oxoglutarate <=> Glyoxylate. 4-Hydroxy-2-oxoglutarate <=> Pyruvate + Glyoxylate (R00470, EC 4.1.3.42). Catalysed by 2-dehydro-3-deoxyphosphogluconate aldolase / (4S)-4-hydroxy-2-oxoglutarate aldolase: eda.
- L-Asparagine <=> L-Aspartate. L-Asparagine + H2O <=> L-Aspartate + Ammonia (R00485, EC 3.5.1.1). Catalysed by L-asparaginase: JHW48_01895.
- ITP <=> IMP. ITP + H2O <=> IMP + Diphosphate (R00720, EC 3.6.1.66). Catalysed by XTP/dITP diphosphohydrolase: rdgB; nucleoside triphosphate diphosphatase: mazG.
- ITP <=> IDP. ATP + IDP <=> ADP + ITP (R00722, EC 2.7.4.6). Catalysed by nucleoside-diphosphate kinase: ndk.
- Ethanol <=> Acetaldehyde. Ethanol + NAD+ <=> Acetaldehyde + NADH + H+ (R00754, EC 1.1.1.1). Catalysed by S-(hydroxymethyl)glutathione dehydrogenase / alcohol dehydrogenase: JHW48_00135.
- Sucrose 6'-phosphate <=> UDP-glucose. UDP-glucose + D-Fructose 6-phosphate <=> UDP + Sucrose 6'-phosphate (R00766, EC 2.4.1.14). Catalysed by sucrose-phosphate synthase: JHW48_17780.
- Mannitol <=> D-Fructose. Mannitol + NAD+ <=> D-Fructose + NADH + H+ (R00868, EC 1.1.1.67). Catalysed by mannitol 2-dehydrogenase: JHW48_17820.
- D-Ribose <=> D-Ribose 5-phosphate. ATP + D-Ribose <=> ADP + D-Ribose 5-phosphate (R01051, EC 2.7.1.15). Catalysed by ribokinase: JHW48_01240.
- O-Acetyl-L-homoserine <=> L-Homocysteine. O-Acetyl-L-homoserine + Hydrogen sulfide <=> L-Homocysteine + Acetate (R01287, EC 2.5.1.49). Catalysed by O-acetylhomoserine (thiol)-lyase: JHW48_09415.
- Acyl-[acyl-carrier protein] <=> trans-2,3-Dehydroacyl-[acyl-carrier protein]. Acyl-[acyl-carrier protein] + NADP+ <=> trans-2,3-Dehydroacyl-[acyl-carrier protein] + NADPH + H+ (R01404, EC 1.3.1.10). Catalysed by enoyl-[acyl-carrier protein] reductase I: JHW48_06195, fabI.
- 5-Methylcytosine <=> Thymine. 5-Methylcytosine + H2O <=> Thymine + Ammonia (R01411, EC 3.5.4.1). Catalysed by cytosine/creatinine deaminase: JHW48_12955.
- 1,4-beta-D-Xylan <=> D-Xylose. D-Xylose + 1,4-beta-D-Xylan <=> 1,4-beta-D-Xylan + H2O (R01433, EC 3.2.1.37). Catalysed by xylan 1,4-beta-xylosidase: JHW48_07070.
- D-Xylonate <=> 2-Dehydro-3-deoxy-D-xylonate. D-Xylonate <=> 2-Dehydro-3-deoxy-D-xylonate + H2O (R02429, EC 4.2.1.82). Catalysed by xylonate dehydratase: JHW48_15865.
- D-Xylose <=> D-Xylulose (R01432, EC 5.3.1.5). Catalysed by xylose isomerase: xylA.
- Cob(I)alamin <=> Cobamide coenzyme. ATP + Cob(I)alamin <=> Triphosphate + Cobamide coenzyme (R01492, EC 2.5.1.17). Catalysed by cob(I)alamin adenosyltransferase: JHW48_03030; cob(I)alamin adenosyltransferase: cobO.
- Deoxycytidine <=> dCMP. dCMP + H2O <=> Deoxycytidine + Orthophosphate (R01664, EC 3.1.3.5, 3.1.3.89). Catalysed by 5'/3'-nucleotidase: surE; 5'-nucleotidase: JHW48_00515; 5'-nucleotidase / UDP-sugar diphosphatase: JHW48_08140.
- Pyridoxal <=> Pyridoxamine. Pyridoxamine + H2O + Oxygen <=> Pyridoxal + Ammonia + Hydrogen peroxide (R01710, EC 1.4.3.5). Catalysed by pyridoxamine 5'-phosphate oxidase: pdxH.
- Pyridoxal <=> Pyridoxine. Pyridoxine + Oxygen <=> Pyridoxal + Hydrogen peroxide (R01711, EC 1.4.3.5). Catalysed by pyridoxamine 5'-phosphate oxidase: pdxH.
- (R)-S-Lactoylglutathione <=> (R)-Lactate. (R)-S-Lactoylglutathione + H2O <=> Glutathione + (R)-Lactate (R01736, EC 3.1.2.6). Catalysed by hydroxyacylglutathione hydrolase: gloB (JHW48_07120).
- O-Acetyl-L-homoserine <=> L-Homoserine. Acetyl-CoA + L-Homoserine <=> CoA + O-Acetyl-L-homoserine (R01776, EC 2.3.1.31). Catalysed by homoserine O-acetyltransferase/O-succinyltransferase: JHW48_00320; homoserine O-succinyltransferase/O-acetyltransferase: JHW48_09085.
- Quinate <=> 3-Dehydroquinate. Quinate + NAD+ <=> 3-Dehydroquinate + NADH + H+ (R01872, EC 1.1.1.24). Catalysed by quinate/shikimate dehydrogenase (NAD+): JHW48_17335.
- Quinate <=> 3-Dehydroquinate. Quinate + PQQ <=> PQQH2 + 3-Dehydroquinate (R01873, EC 1.1.5.8). Catalysed by quinate dehydrogenase (quinone): JHW48_15610.
- D-Glucosamine <=> D-Glucosamine 6-phosphate. ATP + D-Glucosamine <=> ADP + D-Glucosamine 6-phosphate (R01961, EC 2.7.1.8). Catalysed by glucosamine kinase: JHW48_15815.
- O-Acetyl-L-homoserine <=> L-Homocysteine. O-Acetyl-L-homoserine + Thiosulfate + Thioredoxin + H+ <=> L-Homocysteine + Sulfite + Thioredoxin disulfide + Acetate (R02026). Catalysed by O-acetylhomoserine (thiol)-lyase: JHW48_09415.
- Imidazole-4-acetaldehyde <=> Imidazole-4-acetate. Imidazole-4-acetaldehyde + NAD+ + H2O <=> Imidazole-4-acetate + NADH + H+ (R04065, EC 1.2.1.3). Catalysed by aldehyde dehydrogenase (NAD+): JHW48_12805, JHW48_14210, JHW48_15240.
- Nicotinamide-beta-riboside <=> Nicotinamide. Nicotinamide-beta-riboside + Orthophosphate <=> Nicotinamide + alpha-D-Ribose 1-phosphate (R02294, EC 2.4.2.1). Catalysed by purine-nucleoside phosphorylase: JHW48_03220.
- Nicotinamide-beta-riboside <=> Nicotinamide D-ribonucleotide. Nicotinamide D-ribonucleotide + H2O <=> Nicotinamide-beta-riboside + Orthophosphate (R02323, EC 3.1.3.5). Catalysed by 5'/3'-nucleotidase: surE; 5'-nucleotidase / UDP-sugar diphosphatase: JHW48_08140.
- Nicotinamide D-ribonucleotide <=> NAD+. NAD+ + H2O <=> AMP + Nicotinamide D-ribonucleotide (R00103, EC 3.6.1.9). Catalysed by nucleoside triphosphate diphosphatase: mazG.
- Nicotinamide D-ribonucleotide <=> NAD+. ATP + Nicotinamide D-ribonucleotide <=> Diphosphate + NAD+ (R00137, EC 2.7.7.18). Catalysed by nicotinate-nucleotide adenylyltransferase: JHW48_08145.
- Nicotinamide D-ribonucleotide <=> Nicotinate D-ribonucleotide. Nicotinamide D-ribonucleotide + H2O <=> Nicotinate D-ribonucleotide + Ammonia (R02322, EC 3.5.1.42). Catalysed by nicotinamide-nucleotide amidase: JHW48_08555.
- 2,4-Diketo-3-deoxy-L-fuconate <=> (S)-Lactate. 2,4-Diketo-3-deoxy-L-fuconate + H2O <=> (S)-Lactate + Pyruvate (R10691, EC 3.7.1.26). Catalysed by 2,4-didehydro-3-deoxy-L-rhamnonate hydrolase: JHW48_05555.
- Deoxycytidine <=> Deoxyuridine. Deoxycytidine + H2O <=> Deoxyuridine + Ammonia (R02485, EC 3.5.4.5). Catalysed by cytidine deaminase: JHW48_09860.
- Deoxyuridine <=> dUMP. ATP + Deoxyuridine <=> ADP + dUMP (R02099, EC 2.7.1.21). Catalysed by thymidine kinase: JHW48_07000.
- Deoxyuridine <=> dUMP. dUMP + H2O <=> Deoxyuridine + Orthophosphate (R02102, EC 3.1.3.5, 3.1.3.89). Catalysed by 5'/3'-nucleotidase: surE; 5'-nucleotidase: JHW48_00515; 5'-nucleotidase / UDP-sugar diphosphatase: JHW48_08140.
- Deoxyuridine <=> Uracil. Deoxyuridine + Orthophosphate <=> Uracil + 2-Deoxy-D-ribose 1-phosphate (R02484, EC 2.4.2.4, 2.4.2.1). Catalysed by thymidine phosphorylase: JHW48_04680, JHW48_09855; purine-nucleoside phosphorylase: JHW48_03220.
- (R)-Lactaldehyde <=> Methylglyoxal. (R)-Lactaldehyde + NAD+ <=> Methylglyoxal + NADH + H+ (R02527, EC 1.1.1.79). Catalysed by glyoxylate/hydroxypyruvate reductase: JHW48_02830, JHW48_11925.
- (R)-S-Lactoylglutathione <=> Methylglyoxal. (R)-S-Lactoylglutathione <=> Glutathione + Methylglyoxal (R02530, EC 4.4.1.5). Catalysed by lactoylglutathione lyase: JHW48_03320, JHW48_06810.
- beta-D-Fructose 6-phosphate <=> alpha-D-Glucose 6-phosphate. alpha-D-Glucose 6-phosphate <=> beta-D-Fructose 6-phosphate (R02740, EC 5.3.1.9). Catalysed by glucose-6-phosphate isomerase: pgi.
- 2-Deoxy-D-ribose 1-phosphate <=> 2-Deoxy-D-ribose 5-phosphate (R02749, EC 5.4.2.7). Catalysed by phosphopentomutase: JHW48_09850.
- 2-Deoxy-D-ribose 5-phosphate <=> D-Glyceraldehyde 3-phosphate. 2-Deoxy-D-ribose 5-phosphate <=> D-Glyceraldehyde 3-phosphate + Acetaldehyde (R01066, EC 4.1.2.4). Catalysed by deoxyribose-phosphate aldolase: deoC (JHW48_12810).
- 2-Deoxy-D-ribose 5-phosphate <=> Deoxyribose. 2-Deoxy-D-ribose 5-phosphate + ADP <=> Deoxyribose + ATP (R02750, EC 2.7.1.15). Catalysed by ribokinase: JHW48_01240.
- 3-Oxoacyl-[acyl-carrier protein] <=> (3R)-3-Hydroxyacyl-[acyl-carrier protein]. (3R)-3-Hydroxyacyl-[acyl-carrier protein] + NADP+ <=> 3-Oxoacyl-[acyl-carrier protein] + NADPH + H+ (R02767, EC 1.1.1.100). Catalysed by 3-oxoacyl-[acyl-carrier protein] reductase: fabG, JHW48_15375.
- (3R)-3-Hydroxyacyl-[acyl-carrier protein] <=> trans-2,3-Dehydroacyl-[acyl-carrier protein]. (3R)-3-Hydroxyacyl-[acyl-carrier protein] <=> trans-2,3-Dehydroacyl-[acyl-carrier protein] + H2O (R10208, EC 4.2.1.59). Catalysed by 3-hydroxyacyl-[acyl-carrier protein] dehydratase / trans-2-decenoyl-[acyl-carrier protein] isomerase: fabA; 3-hydroxyacyl-[acyl-carrier-protein] dehydratase: fabZ.
- UDP-N-acetylmuramoyl-L-alanine <=> UDP-N-acetylmuramoyl-L-alanyl-D-glutamate. ATP + UDP-N-acetylmuramoyl-L-alanine + D-Glutamate <=> ADP + Orthophosphate + UDP-N-acetylmuramoyl-L-alanyl-D-glutamate (R02783, EC 6.3.2.9). Catalysed by UDP-N-acetylmuramoylalanine--D-glutamate ligase: JHW48_12200.
- UDP-N-acetylmuramoyl-L-alanyl-gamma-D-glutamyl-L-lysine <=> UDPMurNAc(oyl-L-Ala-D-gamma-Glu-L-Lys-D-Ala-D-Ala). ATP + UDP-N-acetylmuramoyl-L-alanyl-gamma-D-glutamyl-L-lysine + D-Alanyl-D-alanine <=> ADP + Orthophosphate + UDPMurNAc(oyl-L-Ala-D-gamma-Glu-L-Lys-D-Ala-D-Ala) (R04573, EC 6.3.2.10). Catalysed by UDP-N-acetylmuramoyl-tripeptide--D-alanyl-D-alanine ligase: murF.
- UDPMurNAc(oyl-L-Ala-D-gamma-Glu-L-Lys-D-Ala-D-Ala) <=> MurAc(oyl-L-Ala-D-gamma-Glu-L-Lys-D-Ala-D-Ala)-diphospho-undecaprenol. UDPMurNAc(oyl-L-Ala-D-gamma-Glu-L-Lys-D-Ala-D-Ala) + di-trans,poly-cis-Undecaprenyl phosphate <=> UMP + MurAc(oyl-L-Ala-D-gamma-Glu-L-Lys-D-Ala-D-Ala)-diphospho-undecaprenol (R05629, EC 2.7.8.13). Catalysed by phospho-N-acetylmuramoyl-pentapeptide-transferase: JHW48_12205.
- MurAc(oyl-L-Ala-D-gamma-Glu-L-Lys-D-Ala-D-Ala)-diphospho-undecaprenol <=> Undecaprenyl-diphospho-N-acetylmuramoyl-(N-acetylglucosamine)-L-alanyl-gamma-D-glutamyl-L-lysyl-D-alanyl-D-alanine. MurAc(oyl-L-Ala-D-gamma-Glu-L-Lys-D-Ala-D-Ala)-diphospho-undecaprenol + UDP-N-acetyl-alpha-D-glucosamine <=> Undecaprenyl-diphospho-N-acetylmuramoyl-(N-acetylglucosamine)-L-alanyl-gamma-D-glutamyl-L-lysyl-D-alanyl-D-alanine + UDP (R05662, EC 2.4.1.227). Catalysed by UDP-N-acetylglucosamine--N-acetylmuramyl-(pentapeptide) pyrophosphoryl-undecaprenol N-acetylglucosamine transferase: murG.
- XTP <=> Xanthosine 5'-phosphate. XTP + H2O <=> Xanthosine 5'-phosphate + Diphosphate (R02720, EC 3.6.1.66). Catalysed by XTP/dITP diphosphohydrolase: rdgB.
- Pantetheine <=> Pantetheine 4'-phosphate. ATP + Pantetheine <=> ADP + Pantetheine 4'-phosphate (R02971, EC 2.7.1.33). Catalysed by type III pantothenate kinase: JHW48_06395.
- UDP-N-acetylmuramoyl-L-alanine <=> UDP-N-acetylmuramate. ATP + UDP-N-acetylmuramate + L-Alanine <=> ADP + Orthophosphate + UDP-N-acetylmuramoyl-L-alanine (R03193, EC 6.3.2.8). Catalysed by UDP-N-acetylmuramate--alanine ligase: JHW48_05445.
- 4-Trimethylammoniobutanal <=> 4-Trimethylammoniobutanoate. 4-Trimethylammoniobutanal + NAD+ + H2O <=> 4-Trimethylammoniobutanoate + NADH + H+ (R03283, EC 1.2.1.3). Catalysed by aldehyde dehydrogenase (NAD+): JHW48_12805, JHW48_14210, JHW48_15240.
- 2-Carboxy-2,5-dihydro-5-oxofuran-2-acetate <=> 3-Carboxy-cis,cis-muconate (R03307, EC 5.5.1.2). Catalysed by 3-carboxy-cis,cis-muconate cycloisomerase: JHW48_17380.
- 3-Carboxy-cis,cis-muconate <=> 3,4-Dihydroxybenzoate. 3,4-Dihydroxybenzoate + Oxygen <=> 3-Carboxy-cis,cis-muconate (R01631, EC 1.13.11.3). Catalysed by protocatechuate 3,4-dioxygenase, alpha subunit: pcaG (JHW48_17370); protocatechuate 3,4-dioxygenase, beta subunit: pcaH (JHW48_17365).
- 2-Carboxy-2,5-dihydro-5-oxofuran-2-acetate <=> 2-Oxo-2,3-dihydrofuran-5-acetate. 2-Carboxy-2,5-dihydro-5-oxofuran-2-acetate <=> 2-Oxo-2,3-dihydrofuran-5-acetate + CO2 (R03470, EC 4.1.1.44). Catalysed by 4-carboxymuconolactone decarboxylase: JHW48_06360, pcaC (JHW48_17360).
- 2',3'-Cyclic AMP <=> 3'-AMP. 2',3'-Cyclic AMP + H2O <=> 3'-AMP (R03537, EC 3.1.4.16). Catalysed by 2',3'-cyclic-nucleotide 2'-phosphodiesterase / 3'-nucleotidase: JHW48_01385, JHW48_07235; 2',3'-cyclic-nucleotide 2'-phosphodiesterase: JHW48_09630.
- 3'-AMP <=> Adenosine. 3'-AMP + H2O <=> Adenosine + Orthophosphate (R01562, EC 3.1.3.6). Catalysed by 2',3'-cyclic-nucleotide 2'-phosphodiesterase / 3'-nucleotidase: JHW48_01385, JHW48_07235; 5'/3'-nucleotidase: surE.
- 2',3'-Cyclic UMP <=> 3'-UMP. 2',3'-Cyclic UMP + H2O <=> 3'-UMP (R03538, EC 3.1.4.16). Catalysed by 2',3'-cyclic-nucleotide 2'-phosphodiesterase / 3'-nucleotidase: JHW48_01385, JHW48_07235; 2',3'-cyclic-nucleotide 2'-phosphodiesterase: JHW48_09630.
- 3'-UMP <=> Uridine. 3'-UMP + H2O <=> Uridine + Orthophosphate (R01877, EC 3.1.3.6). Catalysed by 2',3'-cyclic-nucleotide 2'-phosphodiesterase / 3'-nucleotidase: JHW48_01385, JHW48_07235; 5'/3'-nucleotidase: surE.
- Carbamate <=> Carbamoyl phosphate. ATP + Carbamate <=> ADP + Carbamoyl phosphate (R01395, EC 6.3.5.5). Catalysed by carbamoyl-phosphate synthase large subunit: carB; carbamoyl-phosphate synthase small subunit: carA.
- L-Selenocysteine <=> L-Alanine + Hydrogen selenide. L-Selenocysteine + Reduced acceptor <=> Hydrogen selenide + L-Alanine + Acceptor (R03599, EC 4.4.1.16). Catalysed by cysteine desulfurase / selenocysteine lyase: JHW48_07270.
- Hydrogen selenide <=> Selenophosphoric acid. ATP + Hydrogen selenide + H2O <=> AMP + Selenophosphoric acid + Orthophosphate (R03595, EC 2.7.9.3). Catalysed by selenide, water dikinase: selD (JHW48_09935).
- Selenophosphoric acid <=> L-Selenocysteinyl-tRNA(Sec). L-Seryl-tRNA(Sec) + Selenophosphoric acid <=> L-Selenocysteinyl-tRNA(Sec) + Orthophosphate (R08219, EC 2.9.1.1). Catalysed by L-seryl-tRNA(Ser) seleniumtransferase: JHW48_17690.
- Glutaminyl-tRNA <=> L-Glutamyl-tRNA(Gln). Glutaminyl-tRNA + L-Glutamate + Orthophosphate + ADP <=> L-Glutamyl-tRNA(Gln) + L-Glutamine + ATP + H2O (R03905, EC 6.3.5.7). Catalysed by aspartyl-tRNA(Asn)/glutamyl-tRNA(Gln) amidotransferase subunit A: JHW48_01125, gatA (JHW48_10605), JHW48_16675; aspartyl-tRNA(Asn)/glutamyl-tRNA(Gln) amidotransferase subunit B: gatB (JHW48_04215); aspartyl-tRNA(Asn)/glutamyl-tRNA(Gln) amidotransferase subunit C: gatC (JHW48_10600).
- 2',3'-Cyclic CMP <=> 3'-CMP. 2',3'-Cyclic CMP + H2O <=> 3'-CMP (R03929, EC 3.1.4.16). Catalysed by 2',3'-cyclic-nucleotide 2'-phosphodiesterase / 3'-nucleotidase: JHW48_01385, JHW48_07235; 2',3'-cyclic-nucleotide 2'-phosphodiesterase: JHW48_09630.
- 3'-CMP <=> Cytidine. 3'-CMP + H2O <=> Cytidine + Orthophosphate (R02370, EC 3.1.3.6). Catalysed by 2',3'-cyclic-nucleotide 2'-phosphodiesterase / 3'-nucleotidase: JHW48_01385, JHW48_07235; 5'/3'-nucleotidase: surE.
- 3-Hydroxyisovaleryl-CoA <=> 3-Methylcrotonyl-CoA. 3-Hydroxyisovaleryl-CoA <=> 3-Methylcrotonyl-CoA + H2O (R04137, EC 4.2.1.17). Catalysed by 3-hydroxyacyl-CoA dehydrogenase / enoyl-CoA hydratase / 3-hydroxybutyryl-CoA epimerase: JHW48_11425.
- alpha-D-Galactosyl-(1->4)-beta-D-galactosyl-(1->4)-beta-D-glucosyl-(1<->1)-ceramide <=> Lactosylceramide. alpha-D-Galactosyl-(1->4)-beta-D-galactosyl-(1->4)-beta-D-glucosyl-(1<->1)-ceramide + H2O <=> D-Galactose + Lactosylceramide (R03618, EC 3.2.1.22). Catalysed by alpha-galactosidase: JHW48_17175.
- (2S,3S)-3-Hydroxy-2-methylbutanoyl-CoA <=> 2-Methylacetoacetyl-CoA. (2S,3S)-3-Hydroxy-2-methylbutanoyl-CoA + NAD+ <=> 2-Methylacetoacetyl-CoA + NADH + H+ (R04203, EC 1.1.1.35). Catalysed by 3-hydroxyacyl-CoA dehydrogenase / enoyl-CoA hydratase / 3-hydroxybutyryl-CoA epimerase: JHW48_11425.
- (2S,3S)-3-Hydroxy-2-methylbutanoyl-CoA <=> 2-Methylbut-2-enoyl-CoA. (2S,3S)-3-Hydroxy-2-methylbutanoyl-CoA <=> 2-Methylbut-2-enoyl-CoA + H2O (R04204, EC 4.2.1.17). Catalysed by 3-hydroxyacyl-CoA dehydrogenase / enoyl-CoA hydratase / 3-hydroxybutyryl-CoA epimerase: JHW48_11425.
- 2-Methylbut-2-enoyl-CoA <=> (S)-2-Methylbutanoyl-CoA. (S)-2-Methylbutanoyl-CoA + Acceptor <=> 2-Methylbut-2-enoyl-CoA + Reduced acceptor (R03172, EC 1.3.8.7). Catalysed by acyl-CoA dehydrogenase: JHW48_11985, JHW48_17300.
- (1E)-4-Oxobut-1-ene-1,2,4-tricarboxylate <=> (1E,3E)-4-Hydroxybuta-1,3-diene-1,2,4-tricarboxylate (R07839, EC 5.3.2.8). Catalysed by 4-oxalomesaconate tautomerase: JHW48_10900.
- Phenylpropanoate <=> cis-3-(Carboxy-ethyl)-3,5-cyclo-hexadiene-1,2-diol. Phenylpropanoate + Oxygen + NADH + H+ <=> cis-3-(Carboxy-ethyl)-3,5-cyclo-hexadiene-1,2-diol + NAD+ (R06782, EC 1.14.12.19). Catalysed by 3-phenylpropionate/trans-cinnamate dioxygenase ferredoxin reductase component: JHW48_13245, JHW48_17420.
- 5-Hydroxyindoleacetaldehyde <=> 5-Hydroxyindoleacetate. 5-Hydroxyindoleacetaldehyde + NAD+ + H2O <=> 5-Hydroxyindoleacetate + H+ + NADH (R04903, EC 1.2.1.3). Catalysed by aldehyde dehydrogenase (NAD+): JHW48_12805, JHW48_14210, JHW48_15240.
- L-Selenocystathionine <=> Selenohomocysteine. L-Selenocystathionine + H2O <=> Selenohomocysteine + Ammonia + Pyruvate (R04941, EC 4.4.1.13). Catalysed by cysteine-S-conjugate beta-lyase: JHW48_13460.
- Selenohomocysteine <=> L-Selenomethionine. Selenohomocysteine + 5-Methyltetrahydropteroyltri-L-glutamate <=> L-Selenomethionine + Tetrahydropteroyltri-L-glutamate (R09365, EC 2.1.1.13). Catalysed by 5-methyltetrahydrofolate--homocysteine methyltransferase: bmt, JHW48_09120, metH.
- L-Selenomethionine <=> Selenomethionyl-tRNA(Met). ATP + L-Selenomethionine + tRNA(Met) <=> AMP + Diphosphate + Selenomethionyl-tRNA(Met) (R04773, EC 6.1.1.10). Catalysed by methionyl-tRNA synthetase: JHW48_14005.
- 2',3'-Cyclic GMP <=> Guanosine 3'-phosphate. 2',3'-Cyclic GMP + H2O <=> Guanosine 3'-phosphate (R05135, EC 3.1.4.16). Catalysed by 2',3'-cyclic-nucleotide 2'-phosphodiesterase / 3'-nucleotidase: JHW48_01385, JHW48_07235; 2',3'-cyclic-nucleotide 2'-phosphodiesterase: JHW48_09630.
- Guanosine 3'-phosphate <=> Guanosine. Guanosine 3'-phosphate + H2O <=> Guanosine + Orthophosphate (R02148, EC 3.1.3.6). Catalysed by 2',3'-cyclic-nucleotide 2'-phosphodiesterase / 3'-nucleotidase: JHW48_01385, JHW48_07235; 5'/3'-nucleotidase: surE.
- Ethanol <=> Acetaldehyde. Ethanol + 2 Ferricytochrome c <=> 2 Ferrocytochrome c + Acetaldehyde + 2 H+ (R05198, EC 1.1.2.8). Catalysed by alcohol dehydrogenase (cytochrome c): JHW48_16035.
- trans-3-Chloroacrylic acid <=> trans-3-Chloroallyl aldehyde. trans-3-Chloroallyl aldehyde + H2O <=> trans-3-Chloroacrylic acid + 2 H+ (R05237, EC 1.2.1.3). Catalysed by aldehyde dehydrogenase (NAD+): JHW48_12805, JHW48_14210, JHW48_15240.
- trans-3-Chloroallyl aldehyde <=> trans-3-Chloro-2-propene-1-ol. trans-3-Chloro-2-propene-1-ol + NAD+ <=> trans-3-Chloroallyl aldehyde + NADH + H+ (R05233, EC 1.1.1.1). Catalysed by S-(hydroxymethyl)glutathione dehydrogenase / alcohol dehydrogenase: JHW48_00135.
- cis-3-Chloroacrylic acid <=> cis-3-Chloroallyl aldehyde. cis-3-Chloroallyl aldehyde + H2O <=> cis-3-Chloroacrylic acid + 2 H+ (R05238, EC 1.2.1.3). Catalysed by aldehyde dehydrogenase (NAD+): JHW48_12805, JHW48_14210, JHW48_15240.
- cis-3-Chloroallyl aldehyde <=> cis-3-Chloro-2-propene-1-ol. cis-3-Chloro-2-propene-1-ol + NAD+ <=> cis-3-Chloroallyl aldehyde + NADH + H+ (R05234, EC 1.1.1.1). Catalysed by S-(hydroxymethyl)glutathione dehydrogenase / alcohol dehydrogenase: JHW48_00135.
- Chloroacetic acid <=> Chloroacetaldehyde. Chloroacetaldehyde + NAD+ + H2O <=> Chloroacetic acid + NADH + H+ (R05286, EC 1.2.1.3). Catalysed by aldehyde dehydrogenase (NAD+): JHW48_12805, JHW48_14210, JHW48_15240.
- Chloroacetaldehyde <=> 2-Chloroethanol. 2-Chloroethanol + 2 Ferricytochrome c <=> Chloroacetaldehyde + 2 Ferrocytochrome c + 2 H+ (R05285, EC 1.1.2.8). Catalysed by alcohol dehydrogenase (cytochrome c): JHW48_16035.
- 4-Chlorocatechol <=> 5-Chloro-2-hydroxymuconic semialdehyde. 4-Chlorocatechol + Oxygen <=> 5-Chloro-2-hydroxymuconic semialdehyde (R05406, EC 1.13.11.2). Catalysed by catechol 2,3-dioxygenase: JHW48_06055.
- Cobalt-precorrin 3 <=> Cobalt-precorrin 4. Cobalt-precorrin 3 + S-Adenosyl-L-methionine <=> Cobalt-precorrin 4 + S-Adenosyl-L-homocysteine (R05809, EC 2.1.1.131). Catalysed by precorrin-3B C17-methyltransferase / cobalt-factor III methyltransferase: cobJ.
- L-Allothreonine <=> Glycine. L-Allothreonine <=> Glycine + Acetaldehyde (R06171, EC 4.1.2.48). Catalysed by threonine aldolase: JHW48_08550.
- (R,R)-Tartaric acid <=> 2-Hydroxy-3-oxosuccinate. (R,R)-Tartaric acid + NAD+ <=> 2-Hydroxy-3-oxosuccinate + NADH + H+ (R06180, EC 1.1.1.93). Catalysed by tartrate dehydrogenase/decarboxylase / D-malate dehydrogenase: JHW48_16945.
- 1D-chiro-Inositol <=> 1-Keto-D-chiro-inositol. 1D-chiro-Inositol + NAD+ <=> 1-Keto-D-chiro-inositol + NADH + H+ (R09951, EC 1.1.1.369). Catalysed by myo-inositol 2-dehydrogenase / D-chiro-inositol 1-dehydrogenase: iolG.
- Linamarin <=> Acetone cyanohydrin. Linamarin + H2O <=> Acetone cyanohydrin + beta-D-Glucose (R10040, EC 3.2.1.21). Catalysed by beta-glucosidase: JHW48_10230, JHW48_10450.
- (S)-2-Aminobutanoate <=> 2-Oxobutanoate. (S)-2-Aminobutanoate + 2-Oxoglutarate <=> 2-Oxobutanoate + L-Glutamate (R10991, EC 2.6.1.42). Catalysed by branched-chain amino acid aminotransferase: JHW48_01615.
- (S)-2-Aminobutanoate <=> gamma-L-Glutamyl-L-2-aminobutyrate. ATP + L-Glutamate + (S)-2-Aminobutanoate <=> ADP + Orthophosphate + gamma-L-Glutamyl-L-2-aminobutyrate (R10993, EC 6.3.2.2). Catalysed by glutamate---cysteine ligase: JHW48_02155.
- gamma-L-Glutamyl-L-2-aminobutyrate <=> Ophthalmate. ATP + gamma-L-Glutamyl-L-2-aminobutyrate + Glycine <=> ADP + Orthophosphate + Ophthalmate (R10994, EC 6.3.2.3). Catalysed by glutathione synthase: gshB.
- H. pylori KDO2-lipid IVA <=> Stearoyl-KDO2-lipid IVA. Octadecanoyl-[acyl-carrier protein] + H. pylori KDO2-lipid IVA <=> Stearoyl-KDO2-lipid IVA + Acyl-carrier protein (R12193, EC 2.3.1.-). Catalysed by Kdo2-lipid IVA lauroyltransferase/acyltransferase: JHW48_11095.
- Acyl-[acyl-carrier protein] <=> Acyl phosphate. Acyl-[acyl-carrier protein] + Orthophosphate <=> Acyl phosphate + Acyl-carrier protein (R12240, EC 2.3.1.274). Catalysed by phosphate acyltransferase: plsX (JHW48_02750).
- Daidzin <=> Daidzein. Daidzin + H2O <=> Daidzein + beta-D-Glucose (R13051, EC 3.2.1.21). Catalysed by beta-glucosidase: JHW48_10230, JHW48_10450.
- Acyl-[acyl-carrier protein] + Malonyl-[acyl-carrier protein] <=> 3-Oxoacyl-[acyl-carrier protein] + CO2 + Acyl-carrier protein (R02768, EC 2.3.1.179, 2.3.1.41). Catalysed by 3-oxoacyl-[acyl-carrier-protein] synthase I: fabB; 3-oxoacyl-[acyl-carrier-protein] synthase II: fabF.

## Other genes on the map
- ccoN (JHW48_02565): cytochrome-c oxidase, cbb3-type subunit I [K00404; EC 7.1.1.9]
- ccoO (JHW48_02570): cytochrome-c oxidase, cbb3-type subunit II [K00405]
- ccoP (JHW48_02580): cytochrome-c oxidase, cbb3-type subunit III [K00406]
- JHW48_02575: cbb3-type cytochrome c oxidase subunit 3 [K00407]
- petA (JHW48_01255): ubiquinol-cytochrome c reductase iron-sulfur subunit [K00411; EC 7.1.1.8]
- JHW48_01250: cytochrome b N-terminal domain-containing protein [K00412]
- JHW48_01245: cytochrome c1 [K00413]
- JHW48_10675: F0F1 ATP synthase subunit A [K02108]
- JHW48_10660: F0F1 ATP synthase subunit B [K02109]
- JHW48_10665: F0F1 ATP synthase subunit B' [K02109]
- JHW48_10670: F0F1 ATP synthase subunit C [K02110]
- JHW48_07135: F0F1 ATP synthase subunit alpha [K02111; EC 7.1.2.2, 7.2.2.1]
- atpD (JHW48_07145): F0F1 ATP synthase subunit beta [K02112; EC 7.1.2.2, 7.2.2.1]
- JHW48_07130: F0F1 ATP synthase subunit delta [K02113]
- JHW48_07150: F0F1 ATP synthase subunit epsilon [K02114]
- JHW48_07140: F0F1 ATP synthase subunit gamma [K02115]
- JHW48_12615: cytochrome c oxidase assembly protein [K02258]
- JHW48_04630: cbb3-type cytochrome c oxidase subunit I [K02274; EC 7.1.1.9]
- JHW48_12400: cytochrome c oxidase subunit 1 [K02274; EC 7.1.1.9]
- coxB (JHW48_12630): cytochrome c oxidase subunit II [K02275; EC 7.1.1.9]
- JHW48_12610: cytochrome c oxidase subunit 3 [K02276; EC 7.1.1.9]
- nagB (JHW48_13095): glucosamine-6-phosphate deaminase [K02564; EC 3.5.99.6]
- JHW48_12220: penicillin-binding protein 2 [K03587; EC 3.4.16.4]
- mtgA (JHW48_01475): monofunctional biosynthetic peptidoglycan transglycosylase [K03814; EC 2.4.99.28]
- JHW48_10720: penicillin-binding protein 1A [K05366; EC 2.4.99.28, 3.4.16.4]
- mrdA (JHW48_02820): penicillin-binding protein 2 [K05515; EC 3.4.16.4]
- JHW48_06995: D-alanyl-D-alanine carboxypeptidase [K07258; EC 3.4.16.4]
- JHW48_08245: serine hydrolase [K07258; EC 3.4.16.4]
- JHW48_08150: D-alanyl-D-alanine carboxypeptidase [K07259; EC 3.4.16.4, 3.4.21.-]
- JHW48_10535: c-type cytochrome [K08738]
- JHW48_12395: cytochrome C [K08738]
- JHW48_09040: cytochrome c oxidase subunit I [K15408; EC 7.1.1.9]
- JHW48_14495: LLM class flavin-dependent oxidoreductase [K26058; EC 1.14.14.181]

The pathway described above: Metabolic pathways - Paracoccus aestuarii
KEGG pathway paex01100

## Modules complete in this genome
- Valine/isoleucine biosynthesis, pyruvate => valine / 2-oxobutanoate => isoleucine (M00019)
- Serine biosynthesis, glycerate-3P => serine (M00020)
- Cysteine biosynthesis, serine => cysteine (M00021)
- Shikimate pathway, phosphoenolpyruvate + erythrose-4P => chorismate (M00022)
- Tryptophan biosynthesis, chorismate => tryptophan (M00023)
- C10-C20 isoprenoid biosynthesis, bacteria (M00364)
- Ornithine biosynthesis, glutamate => ornithine (M00028)
- Pyrimidine degradation, uracil => beta-alanine, thymine => 3-aminoisobutanoate (M00046)
- De novo purine biosynthesis, PRPP + glutamine => IMP (M00048)
- Adenine ribonucleotide biosynthesis, IMP => ADP,ATP (M00049)
- Guanine ribonucleotide biosynthesis, IMP => GDP,GTP (M00050)
- Pyrimidine ribonucleotide biosynthesis, UMP => UDP/UTP,CDP/CTP (M00052)
- Cytochrome c oxidase, cbb3-type (M00156)
- Polyamine biosynthesis, arginine => ornithine => putrescine (M00134)
- Ectoine biosynthesis, aspartate => ectoine (M00033)
- Deoxyribonucleotide biosynthesis, ADP/GDP/CDP/UDP => dATP/dGTP/dCTP/dUTP (M00053)
- beta-Oxidation, acyl-CoA synthesis (M00086)
- Glucuronate degradation, glucuronate => pyruvate + glyceraldehyde-3P (M00061)
- C1-unit interconversion, prokaryotes (M00140)
- NADH:quinone oxidoreductase, prokaryotes (M00144)
- Succinate dehydrogenase, prokaryotes (M00149)
- Citrate cycle, first carbon oxidation, oxaloacetate => 2-oxoglutarate (M00010)
- Citrate cycle, second carbon oxidation, 2-oxoglutarate => oxaloacetate (M00011)
- Glycolysis, core module involving three-carbon compounds (M00002)
- Gluconeogenesis, oxaloacetate => fructose-6P (M00003)
- Pentose phosphate pathway (Pentose phosphate cycle) (M00004)
- PRPP biosynthesis, ribose-5P => PRPP (M00005)
- Pentose phosphate pathway, oxidative phase, glucose-6P => ribulose-5P (M00006)
- Glycolysis (Embden-Meyerhof pathway), glucose => pyruvate (M00001)
- Glutathione biosynthesis, glutamate => glutathione (M00118)
- Pentose phosphate pathway, non-oxidative phase, fructose-6P => ribose-5P (M00007)
- Entner-Doudoroff pathway, glucose-6P => glyceraldehyde-3P + pyruvate (M00008)
- Citrate cycle (TCA cycle, Krebs cycle) (M00009)
- Proline biosynthesis, glutamate => proline (M00015)
- Lysine biosynthesis, succinyl-DAP pathway, aspartate => lysine (M00016)
- Coenzyme A biosynthesis, pantothenate => CoA (M00120)
- Ethylmalonyl pathway (M00373)
- Cobalamin biosynthesis, cobyrinate a,c-diamide => cobalamin (M00122)
- Biotin biosynthesis, pimeloyl-ACP/CoA => biotin (M00123)
- C5 isoprenoid biosynthesis, non-mevalonate pathway (M00096)
- Lycopene biosynthesis, geranylgeranyl-PP => lycopene (M00097)
- Propanoyl-CoA metabolism, propanoyl-CoA => succinyl-CoA (M00741)
- Cytochrome bc1 complex respiratory unit (M00151)
- Cytochrome c oxidase, prokaryotes (M00155)
- Betaine biosynthesis, choline => betaine (M00555)
- Glycine cleavage system (M00621)
- Assimilatory nitrate reduction, nitrate => ammonia (M00531)
- Sulfur oxidation, SOX system, thiosulfate => sulfate (M00595)
- Trehalose biosynthesis, D-glucose-1P => trehalose (M00565)
- Isoleucine biosynthesis, threonine => 2-oxobutanoate => isoleucine (M00570)
- F-type ATPase, prokaryotes and chloroplasts (M00157)
- Leucine biosynthesis, 2-oxoisovalerate => 2-oxoisocaproate (M00432)
- Fatty acid biosynthesis, initiation (M00082)
- Fatty acid biosynthesis, elongation (M00083)
- Pyruvate oxidation, pyruvate => acetyl-CoA (M00307)
- beta-Oxidation (M00087)
- CAM (Crassulacean acid metabolism), light (M00169)
- Arginine biosynthesis, ornithine => arginine (M00844)
- Glycogen biosynthesis, glucose-1P => glycogen/starch (M00854)
- Lipoic acid biosynthesis, plants and bacteria, octanoyl-ACP => dihydrolipoyl-E2/H (M00881)
- Molybdenum cofactor biosynthesis, GTP => molybdenum cofactor (M00880)
- Pyrimidine deoxyribonucleotide biosynthesis, UDP => dTTP (M00938)
- Proline degradation, proline => glutamate (M00970)
- Guanine ribonucleotide degradation, GMP => Urate (M00959)
- Cobalamin biosynthesis, aerobic, uroporphyrinogen III => precorrin 2 => cobyrinate a,c-diamide (M00925)
- UDP-GlcNAc biosynthesis, prokaryotes, Fru-6P => UDP-GlcNAc (M00909)
- Adenine ribonucleotide degradation, AMP => Urate (M00958)
- Ectoine degradation, ectoine => aspartate (M00919)
- UDP-MurNAc biosynthesis, Fru-6P => UDP-MurNAc (M00995)
- GDP-L-Fuc biosynthesis, GDP-Man => GDP-L-Fuc (M01016)
- PreQ1 biosynthesis, GTP => 7-Aminomethyl-7-deazaguanine (M00988)
- Sulfoquinovose degradation, sulfoquinovose => glucose (M01051)
- Astaxanthin biosynthesis, beta-carotene => astaxanthin (M01044)
- UDP-Galf biosynthesis, UDP-Glc => UDP-Galf (M01004)
- Zeaxanthin biosynthesis, lycopene => beta-carotene => zeaxanthin (M01045)
- GDP-Man biosynthesis, Fru-6P => GDP-Man (M01000)

## Related pathways
- Glycolysis / Gluconeogenesis; Citrate cycle (TCA cycle); Pentose phosphate pathway; Pentose and glucuronate interconversions; Fructose and mannose metabolism; Galactose metabolism; Ascorbate and aldarate metabolism; Fatty acid biosynthesis; Fatty acid degradation; Secondary bile acid biosynthesis; Ubiquinone and other terpenoid-quinone biosynthesis; Oxidative phosphorylation; Arginine biosynthesis; Purine metabolism; Pyrimidine metabolism; Alanine, aspartate and glutamate metabolism; Glycine, serine and threonine metabolism; Monobactam biosynthesis; Cysteine and methionine metabolism; Valine, leucine and isoleucine degradation; Valine, leucine and isoleucine biosynthesis; Lysine biosynthesis; Lysine degradation; Arginine and proline metabolism; Carbapenem biosynthesis; Histidine metabolism; Tyrosine metabolism; Phenylalanine metabolism; Chlorocyclohexane and chlorobenzene degradation; Benzoate degradation; Tryptophan metabolism; Phenylalanine, tyrosine and tryptophan biosynthesis; Novobiocin biosynthesis; Phenazine biosynthesis; beta-Alanine metabolism; Taurine and hypotaurine metabolism; Phosphonate and phosphinate metabolism; Selenocompound metabolism; Cyanoamino acid metabolism; D-Amino acid metabolism; Glutathione metabolism; Starch and sucrose metabolism; Other glycan degradation; Amino sugar and nucleotide sugar metabolism; Streptomycin biosynthesis; Polyketide sugar unit biosynthesis; Lipopolysaccharide biosynthesis; O-Antigen nucleotide sugar biosynthesis; Exopolysaccharide biosynthesis; Peptidoglycan biosynthesis; Teichoic acid biosynthesis; Glycerolipid metabolism; Inositol phosphate metabolism; Glycerophospholipid metabolism; Sphingolipid metabolism; Pyruvate metabolism; Xylene degradation; Chloroalkane and chloroalkene degradation; Naphthalene degradation; Aminobenzoate degradation; Glyoxylate and dicarboxylate metabolism; Propanoate metabolism; Styrene degradation; Butanoate metabolism; C5-Branched dibasic acid metabolism; One carbon pool by folate; Methane metabolism; Carbon fixation in photosynthetic organisms; Thiamine metabolism; Riboflavin metabolism; Vitamin B6 metabolism; Nicotinate and nicotinamide metabolism; Pantothenate and CoA biosynthesis; Biotin metabolism; Lipoic acid metabolism; Folate biosynthesis; Porphyrin metabolism; Terpenoid backbone biosynthesis; Carotenoid biosynthesis; Pinene, camphor and geraniol degradation; Nitrogen metabolism; Sulfur metabolism; Caprolactam degradation; Degradation of flavonoids; Biosynthesis of various plant secondary metabolites; Biosynthesis of siderophore group nonribosomal peptides
